Cardiolipin Biosynthesis CL(14:0/14:0/i-18:0/23:0) (SMP0199284)

Organism: Homo sapiens
Category: Metabolite Pathway / Metabolic

Description:
Cardiolipin (CL) is an important component of the inner mitochondrial membrane where it constitutes about 20% of the total lipid composition. It is essential for the optimal function of numerous enzymes that are involved in mitochondrial energy metabolism (Wikipedia). Cardiolipin biosynthesis occurs mainly in the mitochondria, but there also exists an alternative synthesis route for CDP-diacylglycerol that takes place in the endoplasmic reticulum. This second route may supplement this pathway. All membrane-localized enzymes are coloured dark green in the image. First, dihydroxyacetone phosphate (or glycerone phosphate) from glycolysis is used by the cytosolic enzyme glycerol-3-phosphate dehydrogenase [NAD(+)] to synthesize sn-glycerol 3-phosphate. Second, the mitochondrial outer membrane enzyme glycerol-3-phosphate acyltransferase esterifies an acyl-group to the sn-1 position of sn-glycerol 3-phosphate to form 1-acyl-sn-glycerol 3-phosphate (lysophosphatidic acid or LPA). Third, the enzyme 1-acyl-sn-glycerol-3-phosphate acyltransferase converts LPA into phosphatidic acid (PA or 1,2-diacyl-sn-glycerol 3-phosphate) by esterifying an acyl-group to the sn-2 position of the glycerol backbone. PA is then transferred to the inner mitochondrial membrane to continue cardiolipin synthesis. Fourth, magnesium-dependent phosphatidate cytidylyltransferase catalyzes the conversion of PA into CDP-diacylglycerol. Fifth, CDP-diacylglycerol--glycerol-3-phosphate 3-phosphatidyltransferase synthesizes phosphatidylglycerophosphate (PGP). Sixth, phosphatidylglycerophosphatase and protein-tyrosine phosphatase dephosphorylates PGP to form phosphatidylglycerol (PG). Last, cardiolipin synthase catalyzes the synthesis of cardiolipin by transferring a phosphatidyl group from a second CDP-diacylglycerol to PG. It requires a divalent metal cation cofactor.

References:
PMID 16678169, PMID 21173190, PMID 22409430, PMID 18238778, PMID 16460752, PMID 24549054, PMID 7772607, PMID 14702039, PMID 17974005